One subsystem of SRR9275297.asm1 (Gibbons-Lab/2021_microbiome_course_data), a genome-scale metabolic model of an organism or community that the file does not name: 204 reactions and 95 genes (part 2 of 2).
The model file names no subsystems; reactions are grouped by the subsystem or pathway that their identifiers have in BiGG, VMH, KEGG or MetaCyc, so a group may be only a fragment of its pathway.

reaction | equation | compartment | EC | gene rule | PMID
Nitrate transport via ABC system (periplasm) | ATP [cytosol] + H2O [cytosol] + Nitrate [periplasm] => ADP [cytosol] + H+ [cytosol] + Nitrate [cytosol] + Phosphate [cytosol] | several | 3.6.3.26 | k141_15_15 | -
Ornithine transport via ABC system (periplasm) | ATP [cytosol] + H2O [cytosol] + Ornithine [periplasm] => ADP [cytosol] + H+ [cytosol] + Ornithine [cytosol] + Phosphate [cytosol] | several | 3.6.3.21 | k141_31_131 or (k141_31_131 and k141_51_3) or (k141_31_131 and k141_51_3 and k141_51_4) or (k141_23_49 and k141_23_52 and k141_34_84 and k141_51_3) | -
Phosphatidate transport via ABC system (n-C12:0, periplasm) | ATP [cytosol] + H2O [cytosol] + 1,2-didodecanoyl-sn-glycerol 3-phosphate [cytosol] => ADP [cytosol] + H+ [cytosol] + 1,2-didodecanoyl-sn-glycerol 3-phosphate [periplasm] + Phosphate [cytosol] | several | - | k141_12_15 | -
Phosphatidate transport via ABC system (n-C14:0, periplasm) | ATP [cytosol] + H2O [cytosol] + 1,2-ditetradecanoyl-sn-glycerol 3-phosphate [cytosol] => ADP [cytosol] + H+ [cytosol] + 1,2-ditetradecanoyl-sn-glycerol 3-phosphate [periplasm] + Phosphate [cytosol] | several | - | k141_12_15 | -
Phosphatidate transport via ABC system (n-C14:1, periplasm) | ATP [cytosol] + H2O [cytosol] + 1,2-ditetradec-7-enoyl-sn-glycerol 3-phosphate [cytosol] => ADP [cytosol] + H+ [cytosol] + 1,2-ditetradec-7-enoyl-sn-glycerol 3-phosphate [periplasm] + Phosphate [cytosol] | several | - | k141_12_15 | -
Phosphatidate transport via ABC system (n-C16:0, periplasm) | ATP [cytosol] + H2O [cytosol] + 1,2-dihexadecanoyl-sn-glycerol 3-phosphate [cytosol] => ADP [cytosol] + H+ [cytosol] + 1,2-dihexadecanoyl-sn-glycerol 3-phosphate [periplasm] + Phosphate [cytosol] | several | - | k141_12_15 | -
Phosphatidate transport via ABC system (n-C16:1, periplasm) | ATP [cytosol] + H2O [cytosol] + 1,2-dihexadec-9-enoyl-sn-glycerol 3-phosphate [cytosol] => ADP [cytosol] + H+ [cytosol] + 1,2-dihexadec-9-enoyl-sn-glycerol 3-phosphate [periplasm] + Phosphate [cytosol] | several | - | k141_12_15 | -
Phosphatidate transport via ABC system (n-C18:0, periplasm) | ATP [cytosol] + H2O [cytosol] + 1,2-dioctadecanoyl-sn-glycerol 3-phosphate [cytosol] => ADP [cytosol] + H+ [cytosol] + 1,2-dioctadecanoyl-sn-glycerol 3-phosphate [periplasm] + Phosphate [cytosol] | several | - | k141_12_15 | -
Phosphatidate transport via ABC system (n-C18:1, periplasm) | ATP [cytosol] + H2O [cytosol] + 1,2-dioctadec-11-enoyl-sn-glycerol 3-phosphate [cytosol] => ADP [cytosol] + H+ [cytosol] + 1,2-dioctadec-11-enoyl-sn-glycerol 3-phosphate [periplasm] + Phosphate [cytosol] | several | - | k141_12_15 | -
Phosphatidylethanolamine transport via ABC system (n-C12:0, periplasm) | ATP [cytosol] + H2O [cytosol] + Phosphatidylethanolamine (didodecanoyl, n-C12:0) [cytosol] => ADP [cytosol] + H+ [cytosol] + Phosphatidylethanolamine (didodecanoyl, n-C12:0) [periplasm] + Phosphate [cytosol] | several | - | k141_12_15 | -
Phosphatidylethanolamine transport via ABC system (n-C14:0, periplasm) | ATP [cytosol] + H2O [cytosol] + Phosphatidylethanolamine (ditetradecanoyl, n-C14:0) [cytosol] => ADP [cytosol] + H+ [cytosol] + Phosphatidylethanolamine (ditetradecanoyl, n-C14:0) [periplasm] + Phosphate [cytosol] | several | - | k141_12_15 | -
Phosphatidylethanolamine transport via ABC system (n-C14:1, periplasm) | ATP [cytosol] + H2O [cytosol] + Phosphatidylethanolamine (ditetradec-7-enoyl, n-C14:1) [cytosol] => ADP [cytosol] + H+ [cytosol] + Phosphatidylethanolamine (ditetradec-7-enoyl, n-C14:1) [periplasm] + Phosphate [cytosol] | several | - | k141_12_15 | -
Phosphatidylethanolamine transport via ABC system (n-C16:0, periplasm) | ATP [cytosol] + H2O [cytosol] + Phosphatidylethanolamine (dihexadecanoyl, n-C16:0) [cytosol] => ADP [cytosol] + H+ [cytosol] + Phosphatidylethanolamine (dihexadecanoyl, n-C16:0) [periplasm] + Phosphate [cytosol] | several | - | k141_12_15 | -
Phosphatidylethanolamine transport via ABC system (n-C16:1, periplasm) | ATP [cytosol] + H2O [cytosol] + Phosphatidylethanolamine (dihexadec-9enoyl, n-C16:1) [cytosol] => ADP [cytosol] + H+ [cytosol] + Phosphatidylethanolamine (dihexadec-9enoyl, n-C16:1) [periplasm] + Phosphate [cytosol] | several | - | k141_12_15 | -
Phosphatidylethanolamine transport via ABC system (n-C18:0, periplasm) | ATP [cytosol] + H2O [cytosol] + Phosphatidylethanolamine (dioctadecanoyl, n-C18:0) [cytosol] => ADP [cytosol] + H+ [cytosol] + Phosphatidylethanolamine (dioctadecanoyl, n-C18:0) [periplasm] + Phosphate [cytosol] | several | - | k141_12_15 | -
Phosphatidylethanolamine transport via ABC system (n-C18:1, periplasm) | ATP [cytosol] + H2O [cytosol] + Phosphatidylethanolamine (dioctadec-11-enoyl, n-C18:1) [cytosol] => ADP [cytosol] + H+ [cytosol] + Phosphatidylethanolamine (dioctadec-11-enoyl, n-C18:1) [periplasm] + Phosphate [cytosol] | several | - | k141_12_15 | -
Phosphatidylglycerol transport via ABC system (n-C12:0, periplasm) | ATP [cytosol] + H2O [cytosol] + Phosphatidylglycerol (didodecanoyl, n-C12:0) [cytosol] => ADP [cytosol] + H+ [cytosol] + Phosphatidylglycerol (didodecanoyl, n-C12:0) [periplasm] + Phosphate [cytosol] | several | - | k141_12_15 | -
Phosphatidylglycerol transport via ABC system (n-C14:0, periplasm) | ATP [cytosol] + H2O [cytosol] + Phosphatidylglycerol (ditetradecanoyl, n-C14:0) [cytosol] => ADP [cytosol] + H+ [cytosol] + Phosphatidylglycerol (ditetradecanoyl, n-C14:0) [periplasm] + Phosphate [cytosol] | several | - | k141_12_15 | -
Phosphatidylglycerol transport via ABC system (n-C14:1, periplasm) | ATP [cytosol] + H2O [cytosol] + Phosphatidylglycerol (ditetradec-7-enoyl, n-C14:1) [cytosol] => ADP [cytosol] + H+ [cytosol] + Phosphatidylglycerol (ditetradec-7-enoyl, n-C14:1) [periplasm] + Phosphate [cytosol] | several | - | k141_12_15 | -
Phosphatidylglycerol transport via ABC system (n-C16:0, periplasm) | ATP [cytosol] + H2O [cytosol] + Phosphatidylglycerol (dihexadecanoyl, n-C16:0) [cytosol] => ADP [cytosol] + H+ [cytosol] + Phosphatidylglycerol (dihexadecanoyl, n-C16:0) [periplasm] + Phosphate [cytosol] | several | - | k141_12_15 | -
Phosphatidylglycerol transport via ABC system (n-C16:1, periplasm) | ATP [cytosol] + H2O [cytosol] + Phosphatidylglycerol (dihexadec-9-enoyl, n-C16:1) [cytosol] => ADP [cytosol] + H+ [cytosol] + Phosphatidylglycerol (dihexadec-9-enoyl, n-C16:1) [periplasm] + Phosphate [cytosol] | several | - | k141_12_15 | -
Phosphatidylglycerol transport via ABC system (n-C18:0, periplasm) | ATP [cytosol] + H2O [cytosol] + Phosphatidylglycerol (dioctadecanoyl, n-C18:0) [cytosol] => ADP [cytosol] + H+ [cytosol] + Phosphatidylglycerol (dioctadecanoyl, n-C18:0) [periplasm] + Phosphate [cytosol] | several | - | k141_12_15 | -
Phosphatidylglycerol transport via ABC system (n-C18:1, periplasm) | ATP [cytosol] + H2O [cytosol] + Phosphatidylglycerol (dioctadec-11-enoyl, n-C18:1) [cytosol] => ADP [cytosol] + H+ [cytosol] + Phosphatidylglycerol (dioctadec-11-enoyl, n-C18:1) [periplasm] + Phosphate [cytosol] | several | - | k141_12_15 | -
Phosphatidylglycerophosphate transport via ABC system (n-C12:0, periplasm) | ATP [cytosol] + H2O [cytosol] + Phosphatidylglycerophosphate (didodecanoyl, n-C12:0) [cytosol] => ADP [cytosol] + H+ [cytosol] + Phosphatidylglycerophosphate (didodecanoyl, n-C12:0) [periplasm] + Phosphate [cytosol] | several | - | k141_12_15 | -
Phosphatidylglycerophosphate transport via ABC system (n-C14:0, periplasm) | ATP [cytosol] + H2O [cytosol] + Phosphatidylglycerophosphate (ditetradecanoyl, n-C14:0) [cytosol] => ADP [cytosol] + H+ [cytosol] + Phosphatidylglycerophosphate (ditetradecanoyl, n-C14:0) [periplasm] + Phosphate [cytosol] | several | - | k141_12_15 | -
Phosphatidylglycerophosphate transport via ABC system (n-C14:1, periplasm) | ATP [cytosol] + H2O [cytosol] + Phosphatidylglycerophosphate (ditetradec-7-enoyl, n-C14:1) [cytosol] => ADP [cytosol] + H+ [cytosol] + Phosphatidylglycerophosphate (ditetradec-7-enoyl, n-C14:1) [periplasm] + Phosphate [cytosol] | several | - | k141_12_15 | -
Phosphatidylglycerophosphate transport via ABC system (n-C16:0, periplasm) | ATP [cytosol] + H2O [cytosol] + Phosphatidylglycerophosphate (dihexadecanoyl, n-C16:0) [cytosol] => ADP [cytosol] + H+ [cytosol] + Phosphatidylglycerophosphate (dihexadecanoyl, n-C16:0) [periplasm] + Phosphate [cytosol] | several | - | k141_12_15 | -
Phosphatidylglycerophosphate transport via ABC system (n-C16:1, periplasm) | ATP [cytosol] + H2O [cytosol] + Phosphatidylglycerophosphate (dihexadec-9-enoyl, n-C16:1) [cytosol] => ADP [cytosol] + H+ [cytosol] + Phosphatidylglycerophosphate (dihexadec-9-enoyl, n-C16:1) [periplasm] + Phosphate [cytosol] | several | - | k141_12_15 | -
Phosphatidylglycerophosphate transport via ABC system (n-C18:0, periplasm) | ATP [cytosol] + H2O [cytosol] + Phosphatidylglycerophosphate (dioctadecanoyl, n-C18:0) [cytosol] => ADP [cytosol] + H+ [cytosol] + Phosphatidylglycerophosphate (dioctadecanoyl, n-C18:0) [periplasm] + Phosphate [cytosol] | several | - | k141_12_15 | -
Phosphatidylglycerophosphate transport via ABC system (n-C18:1, periplasm) | ATP [cytosol] + H2O [cytosol] + Phosphatidylglycerophosphate (dioctadec-11-enoyl, n-C18:1) [cytosol] => ADP [cytosol] + H+ [cytosol] + Phosphatidylglycerophosphate (dioctadec-11-enoyl, n-C18:1) [periplasm] + Phosphate [cytosol] | several | - | k141_12_15 | -
L-phenylalanine reversible transport via proton symport (periplasm) | H+ [periplasm] + L-Phenylalanine [periplasm] => H+ [cytosol] + L-Phenylalanine [cytosol] | several | - | k141_12_40 | -
Na+/Propionate symporter (periplasm) | Sodium [periplasm] + Propionate (n-C3:0) [periplasm] => Sodium [cytosol] + Propionate (n-C3:0) [cytosol] | several | - | k141_60_56 | -
L-proline transport via ABC system (periplasm) | ATP [cytosol] + H2O [cytosol] + L-Proline [periplasm] => ADP [cytosol] + H+ [cytosol] + Phosphate [cytosol] + L-Proline [cytosol] | several | - | k141_16_8 or k141_31_115 or (k141_23_51 and k141_34_81 and k141_34_83) or (k141_14_94 and k141_14_95 and k141_14_96 and k141_14_97) | -
L-proline reversible transport via proton symport (periplasm) | H+ [periplasm] + L-Proline [periplasm] => H+ [cytosol] + L-Proline [cytosol] | several | - | k141_12_40 or k141_34_74 | -
Na+/Proline-L symporter (periplasm) | Sodium [periplasm] + L-Proline [periplasm] => Sodium [cytosol] + L-Proline [cytosol] | several | - | k141_60_56 | -
Putrescine transport via ABC system (periplasm) | ATP [cytosol] + H2O [cytosol] + Putrescine [periplasm] => ADP [cytosol] + H+ [cytosol] + Phosphate [cytosol] + Putrescine [cytosol] | several | 3.6.3.31 | k141_10_13 or k141_15_68 or k141_34_14 or k141_51_10 or (k141_15_68 and k141_22_119) or (k141_15_68 and k141_31_80) | -
Putrescine transport in via proton symport | H+ [periplasm] + Putrescine [periplasm] => H+ [cytosol] + Putrescine [cytosol] | several | - | k141_31_99 | -
Quinate transport (periplasm) | Quinate [periplasm] <=> Quinate [cytosol] | several | - | - | -
Quinateproton symport transport | H+ [periplasm] + Quinate [periplasm] => H+ [cytosol] + Quinate [cytosol] | several | - | k141_59_59 | -
R 3 Hydroxy acid transport diffusion C142   periplasm | 3 hydroxy 5Z 8Z tetradecedienic acid [periplasm] <=> 3 hydroxy 5Z 8Z tetradecedienic acid [cytosol] | several | - | - | -
D-ribose transport via ABC system (periplasm) | ATP [cytosol] + H2O [cytosol] + D-Ribose [periplasm] => ADP [cytosol] + H+ [cytosol] + Phosphate [cytosol] + D-Ribose [cytosol] | several | 3.6.3.17 | k141_14_65 or (k141_14_65 and k141_34_96) or (k141_12_9 and k141_34_95 and k141_7_10) or (k141_14_65 and k141_34_93 and k141_34_95) or (k141_34_93 and k141_34_94 and k141_34_95) or (k141_34_93 and k141_34_95 and k141_34_96) or (k141_34_93 and k141_34_94 and k141_34_95 and k141_34_96) | -
Salmochelin S4 transport via ABC system periplasm | ATP [cytosol] + H2O [cytosol] + Salmochelin-S4 [cytosol] => ADP [cytosol] + H+ [cytosol] + Phosphate [cytosol] + Salmochelin-S4 [periplasm] | several | - | k141_12_16 | -
Shikimate transport in via proton symport (periplasm) | H+ [periplasm] + Shikimate [periplasm] => H+ [cytosol] + Shikimate [cytosol] | several | - | k141_59_59 | -
Sulfite transport via ABC system (periplasm) | ATP [cytosol] + H2O [cytosol] + Sulfite [periplasm] => ADP [cytosol] + H+ [cytosol] + Phosphate [cytosol] + Sulfite [cytosol] | several | - | k141_15_68 or (k141_15_68 and k141_22_119) | -
Sucrose transport via PEP:Pyr  (periplasm) | Phosphoenolpyruvate [cytosol] + Sucrose [periplasm] => Pyruvate [cytosol] + Sucrose 6-phosphate [cytosol] | several | - | k141_14_3 or k141_15_119 | -
Trinitrotoluene transport via diffusion  periplasm to cytosol  irreversible | 2 4 6 Trinitrotoluene [periplasm] => 2 4 6 Trinitrotoluene [cytosol] | several | - | - | -
Trehalose transport via PEP:Pyr PTS (periplasm) | Phosphoenolpyruvate [cytosol] + Trehalose [periplasm] => Pyruvate [cytosol] + Alpha,alpha'-Trehalose 6-phosphate [cytosol] | several | 2.7.1.69 | k141_15_119 | -
L-tryptophan reversible transport via proton symport (periplasm) | H+ [periplasm] + L-Tryptophan [periplasm] => H+ [cytosol] + L-Tryptophan [cytosol] | several | - | k141_12_40 | -
L-tyrosine reversible transport via proton symport (periplasm) | H+ [periplasm] + L-Tyrosine [periplasm] => H+ [cytosol] + L-Tyrosine [cytosol] | several | - | k141_12_40 | -
UHBZ1t LPAREN pp RPAREN | 4-Hydroxybenzoate [periplasm] + H+ [periplasm] => 4-Hydroxybenzoate [cytosol] + H+ [cytosol] | several | - | k141_22_70 | -
Uric acid transporter | H+ [periplasm] + Urate [periplasm] => H+ [cytosol] + Urate [cytosol] | several | - | k141_32_45 | -
Uracil transport in via proton symport (periplasm) | H+ [periplasm] + Uracil [periplasm] => H+ [cytosol] + Uracil [cytosol] | several | - | k141_32_45 or k141_32_66 | -
Urea transport via facilitate diffusion (periplasm) | Urea [periplasm] <=> Urea [cytosol] | several | - | k141_15_118 | -
Xanthine transport in via proton symport (periplasm) | H+ [periplasm] + Xanthine [periplasm] => H+ [cytosol] + Xanthine [cytosol] | several | - | k141_32_45 or k141_32_66 | -
D-xylose transport via ABC system (periplasm) | ATP [cytosol] + H2O [cytosol] + D-Xylose [periplasm] => ADP [cytosol] + H+ [cytosol] + Phosphate [cytosol] + D-Xylose [cytosol] | several | - | (k141_14_65 and k141_14_66) or (k141_14_64 and k141_14_65 and k141_14_66) | -
D-xylose transport in via proton symport (periplasm) | H+ [periplasm] + D-Xylose [periplasm] => H+ [cytosol] + D-Xylose [cytosol] | several | - | k141_7_15 | -
Autoinducer-2 ABC transporter | ATP [cytosol] + H2O [cytosol] + (2R,4S)-2-methyl-2,3,3,4-tetrahydroxytetrahydrofuran [periplasm] => ADP [cytosol] + H+ [cytosol] + (2R,4S)-2-methyl-2,3,3,4-tetrahydroxytetrahydrofuran [cytosol] + Phosphate [cytosol] | several | - | k141_27_9 and k141_34_96 | -
Quorum signal AI-2 exporter | (2R,4S)-2-methyl-2,3,3,4-tetrahydroxytetrahydrofuran [cytosol] => (2R,4S)-2-methyl-2,3,3,4-tetrahydroxytetrahydrofuran [periplasm] | several | - | - | -
Arsenate reversible transport via symport (periplasm) | Arsenate [periplasm] + H+ [periplasm] => Arsenate [cytosol] + H+ [cytosol] | several | - | k141_32_60 | -
Arsenate transporter via sodium antiport (periplasm) | Arsenate [cytosol] + Sodium [periplasm] => Arsenate [periplasm] + Sodium [cytosol] | several | - | k141_32_122 | -
Choline transport via ABC system (periplasm) | ATP [cytosol] + Choline [periplasm] + H2O [cytosol] => ADP [cytosol] + Choline [cytosol] + H+ [cytosol] + Phosphate [cytosol] | several | - | k141_27_13 | -
Choline transport via proton antiport (periplasm) | Choline [cytosol] + H+ [periplasm] => Choline [periplasm] + H+ [cytosol] | several | - | - | -
D-carnitine transport via ABC system (periplasm) | ATP [cytosol] + D-Carnitine [periplasm] + H2O [cytosol] => ADP [cytosol] + D-Carnitine [cytosol] + H+ [cytosol] + Phosphate [cytosol] | several | - | k141_16_8 | -
L-carnitine/D-carnitine antiporter (periplasm) | D-Carnitine [cytosol] + L-Carnitine [periplasm] => D-Carnitine [periplasm] + L-Carnitine [cytosol] | several | - | - | -
D-carnitine outward transport (H+ antiport) | D-Carnitine [periplasm] + H+ [periplasm] => D-Carnitine [cytosol] + H+ [cytosol] | several | - | k141_34_74 | -
Chromate transport via ABC system (periplasm) | ATP [cytosol] + Chromate [periplasm] + H2O [cytosol] => ADP [cytosol] + Chromate [cytosol] + H+ [cytosol] + Phosphate [cytosol] | several | - | k141_15_68 or (k141_15_68 and k141_22_119) | -
Chromate transport out via proton antiport (cytoplasm to periplasm) | Chromate [cytosol] + H+ [periplasm] => Chromate [periplasm] + H+ [cytosol] | several | - | - | -
L-cysteine export via ABC system (cytoplasm to periplasm) | ATP [cytosol] + L-Cysteine [cytosol] + H2O [cytosol] => ADP [cytosol] + L-Cysteine [periplasm] + H+ [cytosol] + Phosphate [cytosol] | several | 3.6.3.21 | k141_7_16 or (k141_12_15 and k141_7_16) or (k141_1_2 and k141_7_16) | -
L-cysteine uptake via ABC system (periplasm) | ATP [cytosol] + L-Cysteine [periplasm] + H2O [cytosol] => ADP [cytosol] + L-Cysteine [cytosol] + H+ [cytosol] + Phosphate [cytosol] | several | 3.6.3.21 | (k141_23_49 and k141_23_50 and k141_23_52) or (k141_23_49 and k141_23_50 and k141_51_4) | -
D-arabinose transport via ABC system (periplasm) | D Arabinose [periplasm] + ATP [cytosol] + H2O [cytosol] => ADP [cytosol] + D Arabinose [cytosol] + H+ [cytosol] + Phosphate [cytosol] | several | - | k141_14_62 or k141_14_65 | -
D-arabinose transport via proton antiport (periplasm) | D Arabinose [cytosol] + H+ [periplasm] => D Arabinose [periplasm] + H+ [cytosol] | several | - | - | -
D-arabinose transport via proton symport (periplasm) | D Arabinose [periplasm] + H+ [periplasm] => D Arabinose [cytosol] + H+ [cytosol] | several | - | k141_14_2 | -
Formate transport via proton symport (uptake only, periplasm) | Formate [periplasm] + H+ [periplasm] => Formate [cytosol] + H+ [cytosol] | several | - | k141_31_220 | -
Formate transport via diffusion (cytoplasm to periplasm) | Formate [cytosol] => Formate [periplasm] | several | - | k141_31_220 | -
Glycine betaine transport via ABC system (periplasm) | ATP [cytosol] + Glycine betaine [periplasm] + H2O [cytosol] => ADP [cytosol] + Glycine betaine [cytosol] + H+ [cytosol] + Phosphate [cytosol] | several | - | k141_27_13 | -
Glycine betaine transport via proton antiport (periplasm) | Glycine betaine [cytosol] + H+ [periplasm] => Glycine betaine [periplasm] + H+ [cytosol] | several | - | - | -
Glycine betaine transport via proton symport (periplasm) | Glycine betaine [periplasm] + H+ [periplasm] => Glycine betaine [cytosol] + H+ [cytosol] | several | - | k141_34_74 | -
Glycine transport in via proton symport (periplasm) | Glycine [periplasm] + H+ [periplasm] => Glycine [cytosol] + H+ [cytosol] | several | - | k141_12_36 | -
Glycine transport via facillitated diffusion | Glycine [cytosol] <=> Glycine [periplasm] | several | - | k141_15_118 | -
Glutathione export via ABC system (cytoplasm to periplasm) | ATP [cytosol] + Reduced glutathione [cytosol] + H2O [cytosol] => ADP [cytosol] + Reduced glutathione [periplasm] + H+ [cytosol] + Phosphate [cytosol] | several | - | k141_12_15 or k141_7_16 or (k141_12_15 and k141_7_16) or (k141_1_2 and k141_7_16) | -
Reduced glutathione via ABC system (periplasm) | ATP [cytosol] + Reduced glutathione [periplasm] + H2O [cytosol] => ADP [cytosol] + Reduced glutathione [cytosol] + H+ [cytosol] + Phosphate [cytosol] | several | - | (k141_22_100 and k141_22_61 and k141_22_62) or (k141_22_100 and k141_22_61 and k141_22_62 and k141_22_63) | -
L-isoleucine transport via ABC system (periplasm) | ATP [cytosol] + H2O [cytosol] + L-Isoleucine [periplasm] => ADP [cytosol] + H+ [cytosol] + L-Isoleucine [cytosol] + Phosphate [cytosol] | several | - | (k141_23_51 and k141_34_81 and k141_34_83) or (k141_14_94 and k141_14_95 and k141_14_96 and k141_14_97) | -
L-isoleucine transport out via proton antiport (periplasm) | H+ [periplasm] + L-Isoleucine [cytosol] => H+ [cytosol] + L-Isoleucine [periplasm] | several | - | k141_31_10 | -
L-isoleucine reversible transport via proton symport (periplasm) | H+ [periplasm] + L-Isoleucine [periplasm] => H+ [cytosol] + L-Isoleucine [cytosol] | several | - | k141_21_8 | -
Lactose transport via proton aniport (periplasm) | H+ [periplasm] + Lactose [cytosol] => H+ [cytosol] + Lactose [periplasm] | several | - | - | -
Lactose transport via proton symport (periplasm) | H+ [periplasm] + Lactose [periplasm] => H+ [cytosol] + Lactose [cytosol] | several | - | k141_23_22 | -
L-leucine transport via ABC system (periplasm) | ATP [cytosol] + H2O [cytosol] + L-Leucine [periplasm] => ADP [cytosol] + H+ [cytosol] + L-Leucine [cytosol] + Phosphate [cytosol] | several | - | (k141_23_51 and k141_34_81 and k141_34_83) or (k141_14_94 and k141_14_95 and k141_14_96 and k141_14_97) | -
L-leucine transport out via proton antiport (periplasm) | H+ [periplasm] + L-Leucine [cytosol] => H+ [cytosol] + L-Leucine [periplasm] | several | - | k141_31_10 | -
L-leucine reversible transport via proton symport (periplasm) | H+ [periplasm] + L-Leucine [periplasm] => H+ [cytosol] + L-Leucine [cytosol] | several | - | k141_21_8 | -
L-methionine transport via ABC system (periplasm) | ATP [cytosol] + H2O [cytosol] + L-Methionine [periplasm] => ADP [cytosol] + H+ [cytosol] + L-Methionine [cytosol] + Phosphate [cytosol] | several | - | k141_32_117 or (k141_32_116 and k141_32_117) or (k141_23_51 and k141_34_81 and k141_34_83) | -
L-methionine tranport out via proton antiport (periplasm) | H+ [periplasm] + L-Methionine [cytosol] => H+ [cytosol] + L-Methionine [periplasm] | several | - | k141_31_10 | -
Manganese transport in via permease (no H+) | Manganese [cytosol] => Manganese [periplasm] | several | - | k141_15_97 | -
Manganese (Mn+2) transport in via proton symport (periplasm) | H+ [periplasm] + Manganese [periplasm] => H+ [cytosol] + Manganese [cytosol] | several | - | k141_31_208 or k141_7_5 | -
Spermidine transport via ABC system (periplasm) | ATP [cytosol] + H2O [cytosol] + Spermidine [periplasm] => ADP [cytosol] + H+ [cytosol] + Phosphate [cytosol] + Spermidine [cytosol] | several | 3.6.3.31 | k141_10_13 or k141_15_68 or (k141_15_68 and k141_22_119) or (k141_15_68 and k141_31_80) | -
Spermidine transport out via proton antiport (periplasm) | H+ [periplasm] + Spermidine [cytosol] => H+ [cytosol] + Spermidine [periplasm] | several | - | - | -
L-threonine transport via ABC system (periplasm) | ATP [cytosol] + H2O [cytosol] + L-Threonine [periplasm] => ADP [cytosol] + H+ [cytosol] + Phosphate [cytosol] + L-Threonine [cytosol] | several | - | k141_14_94 and k141_14_95 and k141_14_96 and k141_14_97 | -
L-threonine efflux transport via proton antiport (periplasm) | H+ [periplasm] + L-Threonine [cytosol] => H+ [cytosol] + L-Threonine [periplasm] | several | - | k141_31_14 | -
L-valine transport via ABC system (periplasm) | ATP [cytosol] + H2O [cytosol] + L-Valine [periplasm] => ADP [cytosol] + H+ [cytosol] + Phosphate [cytosol] + L-Valine [cytosol] | several | - | (k141_23_51 and k141_34_81 and k141_34_83) or (k141_14_94 and k141_14_95 and k141_14_96 and k141_14_97) | -
L-valine transport out via proton antiport (periplasm) | H+ [periplasm] + L-Valine [cytosol] => H+ [cytosol] + L-Valine [periplasm] | several | - | k141_31_10 | -
L-valine reversible transport via proton symport (periplasm) | H+ [periplasm] + L-Valine [periplasm] => H+ [cytosol] + L-Valine [cytosol] | several | - | k141_21_8 | -

Subsystem: Transport, Inner Membrane